One subsystem of Roseobacter-litoralis-strain-B14 (27410/27410-2020-group-project-group11_-roseobacter), a genome-scale metabolic model of Roseobacter litoralis: 13 reactions and 15 genes.
The model file names no subsystems; reactions are grouped by the subsystem or pathway that their identifiers have in BiGG, VMH, KEGG or MetaCyc, so a group may be only a fragment of its pathway.

reaction | equation | compartment | EC | gene rule | PMID
Acetyl-CoA synthetase | Acetate + ATP + CoA → Acetyl-CoA + AMP + Diphosphate | cytosol | 6.2.1.1 | WP_187429186.1 or WP_187430610.1 | -
Acetaldehyde dehydrogenase (acetylating) | Acetaldehyde + CoA + NAD+ ⇌ Acetyl-CoA + H+ + NADH | cytosol | 1.2.1.10 | WP_187430907.1 | -
Acetaldehyde dehydrogenase | Acetyl-CoA + 2 H+ + 2 NADH → CoA + Ethanol + 2 NAD+ | cytosol | - | WP_187430907.1 | -
Alcohol dehydrogenase (ethanol) | Ethanol + NAD+ ⇌ Acetaldehyde + H+ + NADH | cytosol | 1.1.1.71 | WP_187429572.1 or WP_187430077.1 or WP_187430501.1 or WP_187430907.1 or WP_187432138.1 | -
Alcohol dehydrogenase  reverse rxn  acetaldehyde   ethanol | Acetaldehyde + H+ + NADH → Ethanol + NAD+ | cytosol | 1.1.1.71 | WP_187430501.1 or WP_187430907.1 or WP_187432138.1 | -
Phosphotransacetylase | Acetyl-CoA + Phosphate ⇌ Acetyl phosphate + CoA | cytosol | 2.3.1.8 | WP_187429364.1 | -
Aldose reductase (acetol) | Acetol + H+ + NADPH → (S)-Propane-1,2-diol + NADP+ | cytosol | - | - | -
D-Lactaldehyde NAD+ oxidoreductase (glutathione-formylating) | Reduced glutathione + D-Lactaldehyde + NAD+ ⇌ H+ + (R)-S-Lactoylglutathione + NADH | cytosol | - | WP_187429572.1 | -
D-lactate dehydrogenase | D-Lactate + NAD+ ⇌ H+ + NADH + Pyruvate | cytosol | 1.1.1.28 | WP_187431501.1 or WP_187431517.1 | -
Pyruvate flavodoxin oxidoreductase | CoA + H+ + Pyruvate + Flavodoxin (oxidized) - obsolete → Acetyl-CoA + CO2 + Flavodoxin (reduced) - obsolete | cytosol | 1.2.7.-, 1.2.7.1 | WP_187430505.1 or (WP_187429429.1 and WP_187430505.1) | -
Pyruvate decarboxylase | H+ + Pyruvate → Acetaldehyde + CO2 | cytosol | 4.1.1.1 | WP_187429436.1 | -
Sodium transport out via ABC system | ATP [cytosol] + H2O [cytosol] + Sodium [cytosol] → ADP [cytosol] + H+ [cytosol] + Phosphate [cytosol] + Sodium [extracellular space] | several | 3.6.3.15, 3.6.3.7 | WP_187429503.1 | -
Oxaloacetate decarboxylase | H+ + Oxaloacetate → CO2 + Pyruvate | cytosol | 4.1.1.3 | WP_187428833.1 | -

Genes: WP_187430907.1, WP_187429186.1, WP_187430610.1, WP_187430501.1, WP_187432138.1, WP_187429572.1, WP_187430077.1, WP_187431501.1, WP_187431517.1, WP_187429503.1, WP_187428833.1, WP_187430505.1, WP_187429429.1, WP_187429364.1, WP_187429436.1

Subsystem: Pyruvate metabolism